# Metabolic pathways - Yersinia enterocolitica WA (part 3 of 9)
KEGG pathway yew01100
Organism: Yersinia enterocolitica WA (Prokaryotes > Bacteria > Enterobacteria > Yersinia)
Derived from the reference map by orthology, which does not show that the pathway is active here.

Menaquinone biosynthesis, chorismate (+ polyprenyl-PP) => menaquinol (module M00116, complete in this genome):
Step 2: Isochorismate <=> 2-Succinyl-5-enolpyruvyl-6-hydroxy-3-cyclohexene-1-carboxylate. Isochorismate + 2-Oxoglutarate <=> 2-Succinyl-5-enolpyruvyl-6-hydroxy-3-cyclohexene-1-carboxylate + CO2 (R08165, EC 2.2.1.9). Catalysed by 2-succinyl-5-enolpyruvyl-6-hydroxy-3-cyclohexene-1-carboxylate synthase: menD (CH47_794).
Step 3: 2-Succinyl-5-enolpyruvyl-6-hydroxy-3-cyclohexene-1-carboxylate <=> (1R,6R)-6-Hydroxy-2-succinylcyclohexa-2,4-diene-1-carboxylate. 2-Succinyl-5-enolpyruvyl-6-hydroxy-3-cyclohexene-1-carboxylate <=> (1R,6R)-6-Hydroxy-2-succinylcyclohexa-2,4-diene-1-carboxylate + Pyruvate (R08166, EC 4.2.99.20). Catalysed by 2-succinyl-6-hydroxy-2,4-cyclohexadiene-1-carboxylate synthase: menH (CH47_795).
Step 4: (1R,6R)-6-Hydroxy-2-succinylcyclohexa-2,4-diene-1-carboxylate <=> 2-Succinylbenzoate. 2-Succinylbenzoate + H2O <=> (1R,6R)-6-Hydroxy-2-succinylcyclohexa-2,4-diene-1-carboxylate (R04031, EC 4.2.1.113). Catalysed by o-succinylbenzoate synthase: menC (CH47_797).
Step 5: 2-Succinylbenzoate <=> 2-Succinylbenzoyl-CoA. ATP + 2-Succinylbenzoate + CoA <=> AMP + Diphosphate + 2-Succinylbenzoyl-CoA (R04030, EC 6.2.1.26). Catalysed by o-succinylbenzoate---CoA ligase: menE (CH47_798).
Step 6: 2-Succinylbenzoyl-CoA <=> 1,4-Dihydroxy-2-naphthoyl-CoA. 2-Succinylbenzoyl-CoA <=> 1,4-Dihydroxy-2-naphthoyl-CoA + H2O (R07263, EC 4.1.3.36). Catalysed by naphthoate synthase: menB (CH47_796).
Step 7: 1,4-Dihydroxy-2-naphthoyl-CoA <=> 1,4-Dihydroxy-2-naphthoate. 1,4-Dihydroxy-2-naphthoyl-CoA + H2O <=> 1,4-Dihydroxy-2-naphthoate + CoA (R07262, EC 3.1.2.28). Catalysed by 1,4-dihydroxy-2-naphthoyl-CoA hydrolase: ydiI (CH47_1609).
Step 8: 1,4-Dihydroxy-2-naphthoate + all-trans-Polyprenyl diphosphate <=> Demethylmenaquinol. all-trans-Polyprenyl diphosphate + 1,4-Dihydroxy-2-naphthoate <=> Demethylmenaquinol + Diphosphate + CO2 (R10757, EC 2.5.1.74). Catalysed by 1,4-dihydroxy-2-naphthoate polyprenyltransferase: menA (CH47_3395).
Step 9: Demethylmenaquinol <=> Menaquinol. Demethylmenaquinol + S-Adenosyl-L-methionine <=> Menaquinol + S-Adenosyl-L-homocysteine (R09736, EC 2.1.1.163). Catalysed by demethylmenaquinone methyltransferase / 2-methoxy-6-polyprenyl-1,4-benzoquinol methylase: ubiE (CH47_3229).

Ubiquinone biosynthesis, prokaryotes, chorismate (+ polyprenyl-PP) => ubiquinol (module M00117, complete in this genome):
Step 1: Chorismate <=> 4-Hydroxybenzoate. 4-Hydroxybenzoate + Pyruvate <=> Chorismate (R01302, EC 4.1.3.40). Catalysed by chorismate lyase: ubiC (CH47_3875).
Step 2: 4-Hydroxybenzoate + all-trans-Polyprenyl diphosphate <=> 4-Hydroxy-3-polyprenylbenzoate. all-trans-Polyprenyl diphosphate + 4-Hydroxybenzoate <=> 4-Hydroxy-3-polyprenylbenzoate + Diphosphate (R05000, EC 2.5.1.39). Catalysed by 4-hydroxybenzoate polyprenyltransferase: ubiA (CH47_3876).
Step 3: 4-Hydroxy-3-polyprenylbenzoate <=> 2-Polyprenylphenol. 2-Polyprenylphenol + CO2 <=> 4-Hydroxy-3-polyprenylbenzoate (R04985, EC 4.1.1.98). Catalysed by 4-hydroxy-3-polyprenylbenzoate decarboxylase: ubiD (CH47_3220); flavin prenyltransferase: CH47_734.
Step 4: 2-Polyprenylphenol <=> 2-Polyprenyl-6-hydroxyphenol. 2-Polyprenylphenol + NADPH + H+ + Oxygen <=> 2-Polyprenyl-6-hydroxyphenol + NADP+ + H2O (R08768, EC 1.14.13.240). Catalysed by 2-polyprenylphenol 6-hydroxylase: CH47_157.
Step 5: 2-Polyprenyl-6-hydroxyphenol <=> 2-Polyprenyl-6-methoxyphenol. 2-Polyprenyl-6-hydroxyphenol + S-Adenosyl-L-methionine <=> 2-Polyprenyl-6-methoxyphenol + S-Adenosyl-L-homocysteine (R08769, EC 2.1.1.222). Catalysed by 2-polyprenyl-6-hydroxyphenyl methylase / 3-demethylubiquinone-9 3-methyltransferase: ubiG (CH47_810).
Step 6: 2-Polyprenyl-6-methoxyphenol <=> 2-Methoxy-6-all-trans-polyprenyl-1,4-benzoquinol. 2-Polyprenyl-6-methoxyphenol + Oxygen <=> 2-Methoxy-6-all-trans-polyprenyl-1,4-benzoquinol + H2O (R12658, EC 1.14.13.-). Catalysed by 2-octaprenyl-6-methoxyphenol hydroxylase: ubiH (CH47_156).
Step 7: 2-Methoxy-6-all-trans-polyprenyl-1,4-benzoquinol <=> 5-Methoxy-2-methyl-3-(all-trans-polyprenyl)benzene-1,4-diol. S-Adenosyl-L-methionine + 2-Methoxy-6-all-trans-polyprenyl-1,4-benzoquinol <=> S-Adenosyl-L-homocysteine + 5-Methoxy-2-methyl-3-(all-trans-polyprenyl)benzene-1,4-diol (R09737, EC 2.1.1.201). Catalysed by demethylmenaquinone methyltransferase / 2-methoxy-6-polyprenyl-1,4-benzoquinol methylase: ubiE.
Step 8: 5-Methoxy-2-methyl-3-(all-trans-polyprenyl)benzene-1,4-diol <=> 3-Demethylubiquinol. 5-Methoxy-2-methyl-3-(all-trans-polyprenyl)benzene-1,4-diol + Reduced acceptor + Oxygen <=> 3-Demethylubiquinol + Acceptor + H2O (R12067, EC 1.14.99.60). Catalysed by 3-demethoxyubiquinol 3-hydroxylase: ubiF (CH47_2352).
Step 9: 3-Demethylubiquinol <=> Ubiquinol. S-Adenosyl-L-methionine + 3-Demethylubiquinol <=> S-Adenosyl-L-homocysteine + Ubiquinol (R12657, EC 2.1.1.64). Catalysed by 2-polyprenyl-6-hydroxyphenyl methylase / 3-demethylubiquinone-9 3-methyltransferase: ubiG.

Thiamine biosynthesis, prokaryotes, AIR (+ DXP/tyrosine) => TMP/TPP (module M00127, complete in this genome):
Step 1: Sulfur-carrier protein <=> Adenylyl-[sulfur-carrier protein]. Sulfur-carrier protein + ATP <=> Adenylyl-[sulfur-carrier protein] + Diphosphate (R07459, EC 2.7.7.73). Catalysed by sulfur carrier protein ThiS adenylyltransferase: CH47_3185.
Step 2: Adenylyl-[sulfur-carrier protein] <=> Thiocarboxy-[sulfur-carrier protein]. [Enzyme]-S-sulfanylcysteine + Adenylyl-[sulfur-carrier protein] + Reduced acceptor <=> AMP + Thiocarboxy-[sulfur-carrier protein] + [Enzyme]-cysteine + Acceptor (R07461, EC 2.8.1.4). Catalysed by tRNA uracil 4-sulfurtransferase: thiI (CH47_2525).
Step 3: New starting compound: L-Tyrosine <=> Iminoglycine. L-Tyrosine + S-Adenosyl-L-methionine + Reduced acceptor <=> Iminoglycine + 4-Cresol + 5'-Deoxyadenosine + L-Methionine + Acceptor (R10246, EC 4.1.99.19). Catalysed by 2-iminoacetate synthase: thiH (CH47_3188).
Step 4: 1-Deoxy-D-xylulose 5-phosphate + Iminoglycine + Thiocarboxy-[sulfur-carrier protein] <=> 2-[(2R,5Z)-2-Carboxy-4-methylthiazol-5(2H)-ylidene]ethyl phosphate. 1-Deoxy-D-xylulose 5-phosphate + Iminoglycine + Thiocarboxy-[sulfur-carrier protein] <=> 2-[(2R,5Z)-2-Carboxy-4-methylthiazol-5(2H)-ylidene]ethyl phosphate + Sulfur-carrier protein + 2 H2O (R10247, EC 2.8.1.10). Catalysed by thiazole synthase: thiG (CH47_3187).
Step 5: 2-[(2R,5Z)-2-Carboxy-4-methylthiazol-5(2H)-ylidene]ethyl phosphate <=> 2-(2-Carboxy-4-methylthiazol-5-yl)ethyl phosphate. Reaction R09977. No gene is listed for this step.
Step 6: New starting compound: Aminoimidazole ribotide <=> 4-Amino-2-methyl-5-(phosphooxymethyl)pyrimidine. Aminoimidazole ribotide + S-Adenosyl-L-methionine <=> 4-Amino-2-methyl-5-(phosphooxymethyl)pyrimidine + 5'-Deoxyadenosine + L-Methionine + Formate + CO (R03472, EC 4.1.99.17). Catalysed by phosphomethylpyrimidine synthase: thiC (CH47_3183).
Step 7: 4-Amino-2-methyl-5-(phosphooxymethyl)pyrimidine <=> 4-Amino-5-hydroxymethyl-2-methylpyrimidine diphosphate. ATP + 4-Amino-2-methyl-5-(phosphooxymethyl)pyrimidine <=> ADP + 4-Amino-5-hydroxymethyl-2-methylpyrimidine diphosphate (R04509, EC 2.7.4.7). Catalysed by hydroxymethylpyrimidine/phosphomethylpyrimidine kinase: thiD (CH47_504).
Step 8: 4-Amino-5-hydroxymethyl-2-methylpyrimidine diphosphate + 2-(2-Carboxy-4-methylthiazol-5-yl)ethyl phosphate <=> Thiamin monophosphate. 4-Amino-5-hydroxymethyl-2-methylpyrimidine diphosphate + 2-(2-Carboxy-4-methylthiazol-5-yl)ethyl phosphate <=> Thiamin monophosphate + Diphosphate + CO2 (R10712, EC 2.5.1.3). Catalysed by thiamine-phosphate pyrophosphorylase: thiE (CH47_3184).
Step 9: Thiamin monophosphate <=> Thiamin diphosphate. ATP + Thiamin monophosphate <=> ADP + Thiamin diphosphate (R00617, EC 2.7.4.16). Catalysed by thiamine-monophosphate kinase: thiL (CH47_2530).

Deoxyribonucleotide biosynthesis, ADP/GDP/CDP/UDP => dATP/dGTP/dCTP/dUTP (module M00053, complete in this genome):
Step 1: ADP <=> dADP. dADP + Thioredoxin disulfide + H2O <=> Thioredoxin + ADP (R02017, EC 1.17.4.1). Catalysed by ribonucleoside-diphosphate reductase alpha chain: CH47_331, CH47_809; ribonucleoside-diphosphate reductase beta chain: CH47_330, nrdB (CH47_808).
Step 2: dADP <=> dATP. ATP + dADP <=> ADP + dATP (R01137, EC 2.7.4.6). Catalysed by nucleoside-diphosphate kinase: ndk (CH47_484).
Step 3: New starting compound: GDP <=> dGDP. dGDP + Thioredoxin disulfide + H2O <=> GDP + Thioredoxin (R02019, EC 1.17.4.1). Catalysed by ribonucleoside-diphosphate reductase alpha chain: CH47_331, CH47_809; ribonucleoside-diphosphate reductase beta chain: CH47_330, nrdB.
Step 4: dGDP <=> dGTP. ATP + dGDP <=> ADP + dGTP (R01857, EC 2.7.4.6). Catalysed by nucleoside-diphosphate kinase: ndk.
Step 5: New starting compound: CDP <=> dCDP. dCDP + Thioredoxin disulfide + H2O <=> Thioredoxin + CDP (R02024, EC 1.17.4.1). Catalysed by ribonucleoside-diphosphate reductase alpha chain: CH47_331, CH47_809; ribonucleoside-diphosphate reductase beta chain: CH47_330, nrdB.
Step 6: dCDP <=> dCTP. ATP + dCDP <=> ADP + dCTP (R02326, EC 2.7.4.6). Catalysed by nucleoside-diphosphate kinase: ndk.
Step 7: New starting compound: UDP <=> dUDP. dUDP + Thioredoxin disulfide + H2O <=> Thioredoxin + UDP (R02018, EC 1.17.4.1). Catalysed by ribonucleoside-diphosphate reductase alpha chain: CH47_331, CH47_809; ribonucleoside-diphosphate reductase beta chain: CH47_330, nrdB.
Step 8: dUDP <=> dUTP. ATP + dUDP <=> ADP + dUTP (R02331, EC 2.7.4.6). Catalysed by nucleoside-diphosphate kinase: ndk.

Gluconeogenesis, oxaloacetate => fructose-6P (module M00003, complete in this genome):
Step 1: Oxaloacetate <=> Phosphoenolpyruvate. ATP + Oxaloacetate <=> ADP + Phosphoenolpyruvate + CO2 (R00341, EC 4.1.1.49). Catalysed by phosphoenolpyruvate carboxykinase (ATP): pckA (CH47_3745).
Step 2: Phosphoenolpyruvate <=> 2-Phospho-D-glycerate. Reaction R00658 (eno), as in step 9 of module M00001.
Step 3: 2-Phospho-D-glycerate <=> 3-Phospho-D-glycerate. Reaction R01518 (gpmA, gpmI, CH47_2883), as in step 8 of module M00001.
Step 4: 3-Phospho-D-glycerate <=> 3-Phospho-D-glyceroyl phosphate. Reaction R01512 (pgk), as in step 7 of module M00001.
Step 5: 3-Phospho-D-glyceroyl phosphate <=> D-Glyceraldehyde 3-phosphate. Reaction R01061 (gap), as in step 6 of module M00001.
Step 6: D-Glyceraldehyde 3-phosphate <=> Glycerone phosphate. Reaction R01015 (tpiA), as in step 5 of module M00001.
Step 7: Glycerone phosphate + D-Glyceraldehyde 3-phosphate <=> D-Fructose 1,6-bisphosphate. Reaction R01068 (fbaA), as in step 4 of module M00001.
Step 8: D-Fructose 1,6-bisphosphate <=> D-Fructose 6-phosphate. D-Fructose 1,6-bisphosphate + H2O <=> D-Fructose 6-phosphate + Orthophosphate (R00762, EC 3.1.3.11). Catalysed by fructose-1,6-bisphosphatase II: glpX (CH47_3400); fructose-1,6-bisphosphatase I: fbp (CH47_3065).

Siroheme biosynthesis, glutamyl-tRNA => siroheme (module M00846, complete in this genome):
Step 1: L-Glutamyl-tRNA(Glu) <=> (S)-4-Amino-5-oxopentanoate. Reaction R04109 (hemA), as in step 2 of module M00121.
Step 2: (S)-4-Amino-5-oxopentanoate <=> 5-Aminolevulinate. Reaction R02272 (hemL), as in step 3 of module M00121.
Step 3: 5-Aminolevulinate <=> Porphobilinogen. Reaction R00036 (CH47_3222), as in step 4 of module M00121.
Step 4: Porphobilinogen <=> Hydroxymethylbilane. Reaction R00084 (hemC), as in step 5 of module M00121.
Step 5: Hydroxymethylbilane <=> Uroporphyrinogen III. Reaction R03165 (CH47_3296), as in step 6 of module M00121.
Step 6: Uroporphyrinogen III <=> Precorrin 2. 2 S-Adenosyl-L-methionine + Uroporphyrinogen III <=> 2 S-Adenosyl-L-homocysteine + Precorrin 2 (R03194, EC 2.1.1.107). Catalysed by uroporphyrin-III C-methyltransferase / precorrin-2 dehydrogenase / sirohydrochlorin ferrochelatase: cobA (CH47_2725), cysG (CH47_3764); uroporphyrin-III C-methyltransferase: cobA (CH47_2097), cobA (CH47_3693); uroporphyrin-III C-methyltransferase: CH47_3297.
Step 7: Precorrin 2 <=> Sirohydrochlorin. Precorrin 2 + NAD+ <=> Sirohydrochlorin + NADH + H+ (R03947, EC 1.3.1.76). Catalysed by uroporphyrin-III C-methyltransferase / precorrin-2 dehydrogenase / sirohydrochlorin ferrochelatase: cobA, cysG.
Step 8: Sirohydrochlorin <=> Siroheme. Siroheme + 2 H+ <=> Fe2+ + Sirohydrochlorin (R02864, EC 4.99.1.4). Catalysed by uroporphyrin-III C-methyltransferase / precorrin-2 dehydrogenase / sirohydrochlorin ferrochelatase: cobA, cysG.

Ubiquinone biosynthesis, O2-independent, prokaryotes, chorismate (+ polyprenyl-PP) => ubiquinol (module M00989, complete in this genome):
Step 1: Chorismate <=> 4-Hydroxybenzoate. Reaction R01302 (ubiC), as in step 1 of module M00117.
Step 2: 4-Hydroxybenzoate + all-trans-Polyprenyl diphosphate <=> 4-Hydroxy-3-polyprenylbenzoate. Reaction R05000 (ubiA), as in step 2 of module M00117.
Step 3: 4-Hydroxy-3-polyprenylbenzoate <=> 2-Polyprenylphenol. Reaction R04985 (ubiD, CH47_734), as in step 3 of module M00117.
Step 4: 2-Polyprenylphenol <=> 2-Polyprenyl-6-hydroxyphenol. 2-Polyprenylphenol + Prephenate + Acceptor <=> 2-Polyprenyl-6-hydroxyphenol + Phenylpyruvate + CO2 + Reduced acceptor (R13439, EC 1.97.1.15). Catalysed by 2-(all-trans-polyprenyl)phenol 6-hydroxylase (prephenate) UbiU: CH47_3023; 2-(all-trans-polyprenyl)phenol 6-hydroxylase (prephenate) UbiV: CH47_3024.
Step 5: 2-Polyprenyl-6-hydroxyphenol <=> 2-Polyprenyl-6-methoxyphenol. Reaction R08769 (ubiG), as in step 5 of module M00117.
Step 6: 2-Polyprenyl-6-methoxyphenol <=> 2-Methoxy-6-all-trans-polyprenyl-1,4-benzoquinol. 2-Polyprenyl-6-methoxyphenol + Prephenate + Acceptor <=> 2-Methoxy-6-all-trans-polyprenyl-1,4-benzoquinol + Phenylpyruvate + CO2 + Reduced acceptor (R13440, EC 1.97.1.15). Catalysed by 2-(all-trans-polyprenyl)phenol 6-hydroxylase (prephenate) UbiU: CH47_3023; 2-(all-trans-polyprenyl)phenol 6-hydroxylase (prephenate) UbiV: CH47_3024.
Step 7: 2-Methoxy-6-all-trans-polyprenyl-1,4-benzoquinol <=> 5-Methoxy-2-methyl-3-(all-trans-polyprenyl)benzene-1,4-diol. Reaction R09737 (ubiE), as in step 7 of module M00117.
Step 8: 5-Methoxy-2-methyl-3-(all-trans-polyprenyl)benzene-1,4-diol <=> 3-Demethylubiquinol. 5-Methoxy-2-methyl-3-(all-trans-polyprenyl)benzene-1,4-diol + Prephenate + Acceptor <=> 3-Demethylubiquinol + Phenylpyruvate + CO2 + Reduced acceptor (R13441, EC 1.97.1.15). Catalysed by 2-(all-trans-polyprenyl)phenol 6-hydroxylase (prephenate) UbiU: CH47_3023; 2-(all-trans-polyprenyl)phenol 6-hydroxylase (prephenate) UbiV: CH47_3024.
Step 9: 3-Demethylubiquinol <=> Ubiquinol. Reaction R12657 (ubiG), as in step 9 of module M00117.

PreQ1 biosynthesis, GTP => 7-Aminomethyl-7-deazaguanine (module M00988, complete in this genome):
Step 1: GTP <=> Formamidopyrimidine nucleoside triphosphate. Reaction R00428 (folE), as in step 1 of module M00126.
Step 2: Formamidopyrimidine nucleoside triphosphate <=> 2,5-Diaminopyrimidine nucleoside triphosphate. Reaction R05046 (folE), as in step 2 of module M00126.
Step 3: 2,5-Diaminopyrimidine nucleoside triphosphate <=> 2,5-Diamino-6-(5'-triphosphoryl-3',4'-trihydroxy-2'-oxopentyl)-amino-4-oxopyrimidine. Reaction R05048 (folE), as in step 3 of module M00126.
Step 4: 2,5-Diamino-6-(5'-triphosphoryl-3',4'-trihydroxy-2'-oxopentyl)-amino-4-oxopyrimidine <=> 7,8-Dihydroneopterin 3'-triphosphate. Reaction R04639 (folE), as in step 4 of module M00126.
Step 5: 7,8-Dihydroneopterin 3'-triphosphate <=> 6-Carboxy-5,6,7,8-tetrahydropterin. 7,8-Dihydroneopterin 3'-triphosphate + H2O <=> 6-Carboxy-5,6,7,8-tetrahydropterin + Acetaldehyde + Triphosphate (R09959, EC 4.1.2.50). Catalysed by 6-pyruvoyltetrahydropterin/6-carboxytetrahydropterin synthase: queD (CH47_2732).
Step 6: 6-Carboxy-5,6,7,8-tetrahydropterin <=> 7-Carboxy-7-carbaguanine. 6-Carboxy-5,6,7,8-tetrahydropterin <=> 7-Carboxy-7-carbaguanine + Ammonia (R10002, EC 4.3.99.3). Catalysed by 7-carboxy-7-deazaguanine synthase: CH47_2733.
Step 7: 7-Carboxy-7-carbaguanine <=> 7-Cyano-7-carbaguanine. 2 ATP + Ammonia + 7-Carboxy-7-carbaguanine <=> 2 AMP + 2 Diphosphate + 7-Cyano-7-carbaguanine (R09978, EC 6.3.4.20). Catalysed by 7-cyano-7-deazaguanine synthase: queC (CH47_2502).
Step 8: 7-Cyano-7-carbaguanine <=> 7-Aminomethyl-7-carbaguanine. 7-Aminomethyl-7-carbaguanine + 2 NADP+ <=> 7-Cyano-7-carbaguanine + 2 NADPH + 2 H+ (R07605, EC 1.7.1.13). Catalysed by 7-cyano-7-deazaguanine reductase: queF (CH47_250).

Shikimate pathway, phosphoenolpyruvate + erythrose-4P => chorismate (module M00022, complete in this genome):
Step 1: Phosphoenolpyruvate + D-Erythrose 4-phosphate <=> 2-Dehydro-3-deoxy-D-arabino-heptonate 7-phosphate. Phosphoenolpyruvate + D-Erythrose 4-phosphate + H2O <=> 2-Dehydro-3-deoxy-D-arabino-heptonate 7-phosphate + Orthophosphate (R01826, EC 2.5.1.54). Catalysed by 3-deoxy-7-phosphoheptulonate synthase: CH47_1614, CH47_2281, CH47_2635.
Step 2: 2-Dehydro-3-deoxy-D-arabino-heptonate 7-phosphate <=> 3-Dehydroquinate. 2-Dehydro-3-deoxy-D-arabino-heptonate 7-phosphate <=> 3-Dehydroquinate + Orthophosphate (R03083, EC 4.2.3.4). Catalysed by 3-dehydroquinate synthase: aroB (CH47_3758).
Step 3: 3-Dehydroquinate <=> 3-Dehydroshikimate. 3-Dehydroquinate <=> 3-Dehydroshikimate + H2O (R03084, EC 4.2.1.10). Catalysed by 3-dehydroquinate dehydratase II: aroQ (CH47_3982).
Step 4: 3-Dehydroshikimate <=> Shikimate. Shikimate + NADP+ <=> 3-Dehydroshikimate + NADPH + H+ (R02413, EC 1.1.1.25). Catalysed by shikimate dehydrogenase: CH47_1097, aroE (CH47_3848).
Step 5: Shikimate <=> Shikimate 3-phosphate. ATP + Shikimate <=> ADP + Shikimate 3-phosphate (R02412, EC 2.7.1.71). Catalysed by shikimate kinase: aroL (CH47_2556), aroK (CH47_3757).
Step 6: Shikimate 3-phosphate <=> 5-O-(1-Carboxyvinyl)-3-phosphoshikimate. Phosphoenolpyruvate + Shikimate 3-phosphate <=> Orthophosphate + 5-O-(1-Carboxyvinyl)-3-phosphoshikimate (R03460, EC 2.5.1.19). Catalysed by 3-phosphoshikimate 1-carboxyvinyltransferase: aroA (CH47_987).
Step 7: 5-O-(1-Carboxyvinyl)-3-phosphoshikimate <=> Chorismate. 5-O-(1-Carboxyvinyl)-3-phosphoshikimate <=> Chorismate + Orthophosphate (R01714, EC 4.2.3.5). Catalysed by chorismate synthase: aroC (CH47_699).

Pyridoxal phosphate biosynthesis, erythrose-4P => pyridoxal-P (module M00124, complete in this genome):
Step 1: D-Erythrose 4-phosphate <=> 4-Phospho-D-erythronate. D-Erythrose 4-phosphate + NAD+ + H2O <=> 4-Phospho-D-erythronate + NADH + H+ (R01825, EC 1.2.1.72). Catalysed by D-erythrose 4-phosphate dehydrogenase: epd (CH47_143).
Step 2: 4-Phospho-D-erythronate <=> 2-Oxo-3-hydroxy-4-phosphobutanoate. 4-Phospho-D-erythronate + NAD+ <=> 2-Oxo-3-hydroxy-4-phosphobutanoate + NADH + H+ (R04210, EC 1.1.1.290). Catalysed by erythronate-4-phosphate dehydrogenase: pdxB (CH47_724).
Step 3: 2-Oxo-3-hydroxy-4-phosphobutanoate <=> O-Phospho-4-hydroxy-L-threonine. O-Phospho-4-hydroxy-L-threonine + 2-Oxoglutarate <=> 2-Oxo-3-hydroxy-4-phosphobutanoate + L-Glutamate (R05085, EC 2.6.1.52). Catalysed by phosphoserine aminotransferase: serC (CH47_986).
Step 4: O-Phospho-4-hydroxy-L-threonine <=> 2-Amino-3-oxo-4-phosphonooxybutyrate. O-Phospho-4-hydroxy-L-threonine + NAD+ <=> 2-Amino-3-oxo-4-phosphonooxybutyrate + NADH + H+ (R05681, EC 1.1.1.262). Catalysed by 4-hydroxythreonine-4-phosphate dehydrogenase: pdxA (CH47_2851).
Step 5: 2-Amino-3-oxo-4-phosphonooxybutyrate <=> 3-Amino-2-oxopropyl phosphate. 2-Amino-3-oxo-4-phosphonooxybutyrate <=> 3-Amino-2-oxopropyl phosphate + CO2 (R07406, EC 1.1.1.262). Catalysed by 4-hydroxythreonine-4-phosphate dehydrogenase: pdxA.
Step 6: 3-Amino-2-oxopropyl phosphate <=> Pyridoxine phosphate. 3-Amino-2-oxopropyl phosphate + 1-Deoxy-D-xylulose 5-phosphate <=> Pyridoxine phosphate + Orthophosphate + 2 H2O (R05838, EC 2.6.99.2). Catalysed by pyridoxine 5-phosphate synthase: pdxJ (CH47_435).
Step 7: Pyridoxine phosphate <=> Pyridoxal phosphate. Pyridoxine phosphate + Oxygen <=> Hydrogen peroxide + Pyridoxal phosphate (R00278, EC 1.4.3.5). Catalysed by pyridoxamine 5'-phosphate oxidase: pdxH (CH47_1572).

UDP-MurNAc biosynthesis, Fru-6P => UDP-MurNAc (module M00995, complete in this genome):
Step 1: D-Fructose 6-phosphate <=> D-Glucosamine 6-phosphate. L-Glutamine + D-Fructose 6-phosphate <=> L-Glutamate + D-Glucosamine 6-phosphate (R00768, EC 2.6.1.16). Catalysed by glutamine---fructose-6-phosphate transaminase (isomerizing): glmS (CH47_3523).
Step 2: D-Glucosamine 6-phosphate <=> alpha-D-Glucosamine 1-phosphate. alpha-D-Glucosamine 1-phosphate <=> D-Glucosamine 6-phosphate (R02060, EC 5.4.2.10). Catalysed by phosphoglucosamine mutase: glmM (CH47_3045).
Step 3: alpha-D-Glucosamine 1-phosphate <=> N-Acetyl-alpha-D-glucosamine 1-phosphate. Acetyl-CoA + alpha-D-Glucosamine 1-phosphate <=> CoA + N-Acetyl-alpha-D-glucosamine 1-phosphate (R05332, EC 2.3.1.157). Catalysed by bifunctional UDP-N-acetylglucosamine pyrophosphorylase / glucosamine-1-phosphate N-acetyltransferase: glmU (CH47_3522).
Step 4: N-Acetyl-alpha-D-glucosamine 1-phosphate <=> UDP-N-acetyl-alpha-D-glucosamine. UTP + N-Acetyl-alpha-D-glucosamine 1-phosphate <=> Diphosphate + UDP-N-acetyl-alpha-D-glucosamine (R00416, EC 2.7.7.23). Catalysed by bifunctional UDP-N-acetylglucosamine pyrophosphorylase / glucosamine-1-phosphate N-acetyltransferase: glmU.
Step 5: UDP-N-acetyl-alpha-D-glucosamine <=> UDP-N-acetyl-3-(1-carboxyvinyl)-D-glucosamine. Phosphoenolpyruvate + UDP-N-acetyl-alpha-D-glucosamine <=> UDP-N-acetyl-3-(1-carboxyvinyl)-D-glucosamine + Orthophosphate (R00660, EC 2.5.1.7). Catalysed by UDP-N-acetylglucosamine 1-carboxyvinyltransferase: murA (CH47_4051).
Step 6: UDP-N-acetyl-3-(1-carboxyvinyl)-D-glucosamine <=> UDP-N-acetylmuramate. UDP-N-acetylmuramate + NAD+ <=> UDP-N-acetyl-3-(1-carboxyvinyl)-D-glucosamine + NADH + H+ (R03191, EC 1.3.1.98). Catalysed by UDP-N-acetylmuramate dehydrogenase: murB (CH47_3206). Alternatively: UDP-N-acetylmuramate + NADP+ <=> UDP-N-acetyl-3-(1-carboxyvinyl)-D-glucosamine + NADPH + H+ (R03192, EC 1.3.1.98). Catalysed by UDP-N-acetylmuramate dehydrogenase: murB.

Tryptophan biosynthesis, chorismate => tryptophan (module M00023, complete in this genome):
Step 1: Chorismate <=> Anthranilate. Chorismate + Ammonia <=> Anthranilate + Pyruvate + H2O (R00985, EC 4.1.3.27). Catalysed by anthranilate synthase component I: trpE (CH47_1641); anthranilate synthase component II: trpG (CH47_1642). Alternatively: Chorismate + L-Glutamine <=> Anthranilate + Pyruvate + L-Glutamate (R00986, EC 4.1.3.27). Catalysed by anthranilate synthase component I: trpE; anthranilate synthase component II: trpG.
Step 2: Anthranilate <=> N-(5-Phospho-D-ribosyl)anthranilate. N-(5-Phospho-D-ribosyl)anthranilate + Diphosphate <=> Anthranilate + 5-Phospho-alpha-D-ribose 1-diphosphate (R01073, EC 2.4.2.18). Catalysed by anthranilate phosphoribosyltransferase: trpD (CH47_1643).
Step 3: N-(5-Phospho-D-ribosyl)anthranilate <=> 1-(2-Carboxyphenylamino)-1-deoxy-D-ribulose 5-phosphate (R03509, EC 5.3.1.24). Catalysed by indole-3-glycerol phosphate synthase / phosphoribosylanthranilate isomerase: CH47_1644.
Step 4: 1-(2-Carboxyphenylamino)-1-deoxy-D-ribulose 5-phosphate <=> Indoleglycerol phosphate. 1-(2-Carboxyphenylamino)-1-deoxy-D-ribulose 5-phosphate <=> Indoleglycerol phosphate + CO2 + H2O (R03508, EC 4.1.1.48). Catalysed by indole-3-glycerol phosphate synthase / phosphoribosylanthranilate isomerase: CH47_1644.
Step 5: Indoleglycerol phosphate <=> L-Tryptophan. L-Serine + Indoleglycerol phosphate <=> L-Tryptophan + D-Glyceraldehyde 3-phosphate + H2O (R02722, EC 4.2.1.20). Catalysed by tryptophan synthase alpha chain: trpA (CH47_1646); tryptophan synthase beta chain: trpB (CH47_1645).

De novo pyrimidine biosynthesis, glutamine (+ PRPP) => UMP (module M00051, complete in this genome):
Step 1: L-Glutamine <=> Carbamoyl phosphate. 2 ATP + L-Glutamine + HCO3- + H2O <=> 2 ADP + Orthophosphate + L-Glutamate + Carbamoyl phosphate (R00575, EC 6.3.5.5). Catalysed by carbamoyl-phosphate synthase large subunit: carB (CH47_2859); carbamoyl-phosphate synthase small subunit: carA (CH47_2860).
Step 2: Carbamoyl phosphate <=> N-Carbamoyl-L-aspartate. Carbamoyl phosphate + L-Aspartate <=> Orthophosphate + N-Carbamoyl-L-aspartate (R01397, EC 2.1.3.2). Catalysed by aspartate carbamoyltransferase catalytic subunit: pyrB (CH47_4028); aspartate carbamoyltransferase regulatory subunit: pyrI (CH47_4027).
Step 3: N-Carbamoyl-L-aspartate <=> (S)-Dihydroorotate. (S)-Dihydroorotate + H2O <=> N-Carbamoyl-L-aspartate (R01993, EC 3.5.2.3). Catalysed by dihydroorotase: pyrC (CH47_1071), CH47_4012.
Step 4: (S)-Dihydroorotate <=> Orotate. (S)-Dihydroorotate + Quinone <=> Orotate + Hydroquinone (R01868, EC 1.3.5.2). Catalysed by dihydroorotate dehydrogenase: pyrD (CH47_1015).
Step 5: Orotate + 5-Phospho-alpha-D-ribose 1-diphosphate <=> Orotidine 5'-phosphate. Orotidine 5'-phosphate + Diphosphate <=> Orotate + 5-Phospho-alpha-D-ribose 1-diphosphate (R01870, EC 2.4.2.10). Catalysed by orotate phosphoribosyltransferase: pyrE (CH47_3437).
Step 6: Orotidine 5'-phosphate <=> UMP. Orotidine 5'-phosphate <=> UMP + CO2 (R00965, EC 4.1.1.23). Catalysed by orotidine-5'-phosphate decarboxylase: pyrF (CH47_1410).

Glyoxylate cycle (module M00012, complete in this genome):
Step 1: Acetyl-CoA + Oxaloacetate <=> Citrate. Reaction R00351 (gltA), as in step 1 of module M00009.
Step 2: Citrate <=> cis-Aconitate. Reaction R01325 (acnB, acnA), as in step 2 of module M00009.
Step 3: cis-Aconitate <=> Isocitrate. Reaction R01900 (acnB, acnA), as in step 2 of module M00009.
Step 4: Isocitrate <=> Glyoxylate. Isocitrate <=> Succinate + Glyoxylate (R00479, EC 4.1.3.1). Catalysed by isocitrate/methylisocitrate lyase: aceA (CH47_3860).
Step 5: Acetyl-CoA + Glyoxylate <=> (S)-Malate. (S)-Malate + CoA <=> Acetyl-CoA + H2O + Glyoxylate (R00472, EC 2.3.3.9). Catalysed by malate synthase: aceB (CH47_3859).
Step 6: (S)-Malate <=> Oxaloacetate. Reaction R00342 (mdh), as in step 10 of module M00009.

Und-P-alpha-L-Ara4N biosynthesis, UDP-Glc => UDP-L-Ara4FN => Und-P-alpha-L-Ara4N (module M00761, complete in this genome):
Step 1: UDP-glucose <=> UDP-glucuronate. UDP-glucose + H2O + 2 NAD+ <=> UDP-glucuronate + 2 NADH + 2 H+ (R00286, EC 1.1.1.22). Catalysed by UDPglucose 6-dehydrogenase: CH47_1671.
Step 2: UDP-glucuronate <=> UDP-L-Ara4O. UDP-glucuronate + NAD+ <=> UDP-L-Ara4O + CO2 + NADH + H+ (R07658, EC 1.1.1.305). Catalysed by UDP-4-amino-4-deoxy-L-arabinose formyltransferase / UDP-glucuronic acid dehydrogenase (UDP-4-keto-hexauronic acid decarboxylating): CH47_1625.
Step 3: UDP-L-Ara4O <=> UDP-L-Ara4N. UDP-L-Ara4O + L-Glutamate <=> UDP-L-Ara4N + 2-Oxoglutarate (R07659, EC 2.6.1.87). Catalysed by UDP-4-amino-4-deoxy-L-arabinose-oxoglutarate aminotransferase: arnB (CH47_1627).
Step 4: UDP-L-Ara4N <=> UDP-L-Ara4FN. 10-Formyltetrahydrofolate + UDP-L-Ara4N <=> Tetrahydrofolate + UDP-L-Ara4FN (R07660, EC 2.1.2.13). Catalysed by UDP-4-amino-4-deoxy-L-arabinose formyltransferase / UDP-glucuronic acid dehydrogenase (UDP-4-keto-hexauronic acid decarboxylating): CH47_1625.
Step 5: UDP-L-Ara4FN <=> Undecaprenyl phosphate alpha-L-Ara4FN. UDP-L-Ara4FN + di-trans,poly-cis-Undecaprenyl phosphate <=> Undecaprenyl phosphate alpha-L-Ara4FN + UDP (R07661, EC 2.4.2.53). Catalysed by undecaprenyl-phosphate 4-deoxy-4-formamido-L-arabinose transferase: arnC (CH47_1626).
Step 6: Undecaprenyl phosphate alpha-L-Ara4FN <=> Undecaprenyl phosphate alpha-L-Ara4N. Undecaprenyl phosphate alpha-L-Ara4FN + H2O <=> Undecaprenyl phosphate alpha-L-Ara4N + Formate (R07662, EC 3.5.1.-). Catalysed by undecaprenyl phosphate-alpha-L-ara4FN deformylase: CH47_1624.

Pyrimidine deoxyribonucleotide biosynthesis, UDP => dTTP (module M00938, complete in this genome):
Step 1: UDP <=> dUDP. Reaction R02018 (CH47_331, CH47_809, CH47_330, nrdB), as in step 7 of module M00053.
Step 2: dUDP <=> dUTP. Reaction R02331 (ndk), as in step 8 of module M00053.
Step 3: dUTP <=> dUMP. dUTP + H2O <=> dUMP + Diphosphate (R02100, EC 3.6.1.23). Catalysed by dUTP diphosphatase: dut (CH47_3435).
Step 4: dUMP <=> dTMP. dUMP + 5,10-Methylenetetrahydrofolate <=> Dihydrofolate + dTMP (R02101, EC 2.1.1.45). Catalysed by thymidylate synthase: thyA (CH47_225).
Step 5: dTMP <=> dTDP. ATP + dTMP <=> ADP + dTDP (R02094, EC 2.7.4.9). Catalysed by dTMP kinase: tmk (CH47_1089).
Step 6: dTDP <=> dTTP. ATP + dTDP <=> ADP + dTTP (R02093, EC 2.7.4.6). Catalysed by nucleoside-diphosphate kinase: ndk.

Ornithine biosynthesis, glutamate => ornithine (module M00028, complete in this genome):
Step 1: L-Glutamate <=> N-Acetyl-L-glutamate. Acetyl-CoA + L-Glutamate <=> CoA + N-Acetyl-L-glutamate (R00259, EC 2.3.1.1). Catalysed by amino-acid N-acetyltransferase: argA (CH47_234).
Step 2: N-Acetyl-L-glutamate <=> N-Acetyl-L-glutamate 5-phosphate. ATP + N-Acetyl-L-glutamate <=> ADP + N-Acetyl-L-glutamate 5-phosphate (R02649, EC 2.7.2.8). Catalysed by acetylglutamate kinase: argB (CH47_3377).
Step 3: N-Acetyl-L-glutamate 5-phosphate <=> N-Acetyl-L-glutamate 5-semialdehyde. N-Acetyl-L-glutamate 5-semialdehyde + Orthophosphate + NADP+ <=> N-Acetyl-L-glutamate 5-phosphate + NADPH + H+ (R03443, EC 1.2.1.38). Catalysed by N-acetyl-gamma-glutamyl-phosphate reductase: argC (CH47_3378).
Step 4: N-Acetyl-L-glutamate 5-semialdehyde <=> N-Acetylornithine. N-Acetylornithine + 2-Oxoglutarate <=> N-Acetyl-L-glutamate 5-semialdehyde + L-Glutamate (R02283, EC 2.6.1.11). Catalysed by acetylornithine/N-succinyldiaminopimelate aminotransferase: argD.
Step 5: N-Acetylornithine <=> L-Ornithine. N-Acetylornithine + H2O <=> Acetate + L-Ornithine (R00669, EC 3.5.1.16). Catalysed by acetylornithine deacetylase: argE (CH47_3379).

Guanine ribonucleotide biosynthesis, IMP => GDP,GTP (module M00050, complete in this genome):
Step 1: IMP <=> Xanthosine 5'-phosphate. IMP + NAD+ + H2O <=> Xanthosine 5'-phosphate + NADH + H+ (R01130, EC 1.1.1.205). Catalysed by IMP dehydrogenase: guaB (CH47_496).
Step 2: Xanthosine 5'-phosphate <=> GMP. ATP + Xanthosine 5'-phosphate + Ammonia <=> AMP + Diphosphate + GMP (R01230, EC 6.3.5.2). Catalysed by GMP synthase (glutamine-hydrolysing): guaA (CH47_497). Alternatively: ATP + Xanthosine 5'-phosphate + L-Glutamine + H2O <=> AMP + Diphosphate + GMP + L-Glutamate (R01231, EC 6.3.5.2). Catalysed by GMP synthase (glutamine-hydrolysing): guaA.
Step 3: GMP <=> GDP. ATP + GMP <=> ADP + GDP (R00332, EC 2.7.4.8). Catalysed by guanylate kinase: gmk (CH47_3461).
